Glycolysis/gluconeogenesis in Salmonella enterica subsp enterica serovar Typhi str BL196
Subsystem of AGORA2 Salmonella enterica subsp enterica serovar Typhi str BL196, a genome-scale metabolic model of Salmonella enterica subsp enterica serovar Typhi str BL196, version 2.01. It holds 38 reactions and 60 genes.

1. 6-phospho-beta-glucosidase, EC 3.2.1.86
   H2O + Salicin 6-phosphate -> 2-(Hydroxymethyl)phenol + D-Glucose 6-phosphate  (cytosol)
   Genes: STBL196_RS0116550 or WP_000078788.1 or WP_001230148.1

2. alpha-D-Glucose 6-phosphate ketol-isomerase, EC 5.3.1.9
   D-Glucose 6-phosphate <-> beta-D-glucose 6-phosphate  (cytosol)
   Genes: STBL196_RS0120445 or WP_000790033.1

3. beta-D-Glucose 6-phosphate ketol-isomerase, EC 5.3.1.9
   beta-D-glucose 6-phosphate <-> D-Fructose 6-phosphate  (cytosol)
   Genes: WP_000790033.1 or STBL196_RS0120445

4. Phosphofructokinase, EC 2.7.1.11
   ATP + D-Fructose 6-phosphate -> ADP + D-Fructose 1,6-bisphosphate + H+  (cytosol)
   Genes: 1156917.3.2130_22.peg or 1156917.3.3072_23.peg

5. Fructose-Bisphosphate Aldolase, EC 4.1.2.13
   D-Fructose 1,6-bisphosphate <-> Dihydroxyacetone phosphate + Glyceraldehyde 3-phosphate  (cytosol)
   Genes: 1156917.3.2473_4.peg or 1156917.3.338_5.peg or 1156917.3.4323_5.peg

6. Triose-Phosphate Isomerase, EC 5.3.1.1
   Dihydroxyacetone phosphate <-> Glyceraldehyde 3-phosphate  (cytosol)
   Genes: 1156917.3.2151_45.peg

7. Glyceraldehyde-3-Phosphate Dehydrogenase, EC 1.2.1.12, 1.2.1.59
   Glyceraldehyde 3-phosphate + NAD+ + phosphate <-> 3-Phospho-D-glyceroyl phosphate + H+ + NADH  (cytosol)

8. Acylphosphatase, EC 3.6.1.7
   3-Phospho-D-glyceroyl phosphate + H2O -> 3-Phospho-D-glycerate + H+ + phosphate  (cytosol)
   Genes: STBL196_RS0120200

9. Phosphoglycerate Kinase, EC 2.7.2.3
   3-Phospho-D-glycerate + ATP <-> 3-Phospho-D-glyceroyl phosphate + ADP  (cytosol)
   Genes: 1156917.3.4324_30.peg

10. Diphosphoglyceromutase, EC 5.4.2.4
   3-Phospho-D-glyceroyl phosphate <-> 2,3-bisphosphonato-D-glycerate(5-) + H+  (cytosol)
   Genes: WP_001103638.1 or STBL196_RS0111660 or STBL196_RS0111770

11. D-Glyceraldehyde-3-phosphate:NADP+ oxidoreductase(phosphorylating), EC 1.2.1.13, 1.2.1.59
   Glyceraldehyde 3-phosphate + NADP+ + phosphate <-> 3-Phospho-D-glyceroyl phosphate + H+ + NADPH  (cytosol)
   Genes: 1156917.3.16_12.peg or 1156917.3.17_12.peg

12. Phosphoglycerate Mutase, EC 5.4.2.1, 5.4.2.11, 5.4.2.12
   D-Glycerate 2-phosphate <-> 3-Phospho-D-glycerate  (cytosol)
   Genes: 1156917.3.2036_33.peg or 1156917.3.775_33.peg

13. Fructose-Bisphosphatase, EC 3.1.3.11
   D-Fructose 1,6-bisphosphate + H2O -> D-Fructose 6-phosphate + phosphate  (cytosol)
   Genes: 1156917.3.2155_10.peg or 1156917.3.3199_8.peg

14. Glucose-6-Phosphate Isomerase, EC 5.3.1.9
   D-Glucose 6-phosphate <-> D-Fructose 6-phosphate  (cytosol)
   Genes: 1156917.3.4096_27.peg

15. Phosphoglucomutase, EC 5.4.2.2, 5.4.2.5, 5.4.2.8
   D-Glucose 1-phosphate <-> D-Glucose 6-phosphate  (cytosol)
   Genes: STBL196_RS0124245

16. Salicin 6 phosphate glucohydrolase, EC 3.2.1.86
   H2O + Salicin 6-phosphate -> 2-(Hydroxymethyl)phenol + beta-D-glucose 6-phosphate  (cytosol)
   Genes: (STBL196_RS0116550 or WP_000078788.1 or WP_001230148.1) or (WP_001230148.1 or WP_000078788.1 or STBL196_RS0116550)

17. Arbutin 6-phosphate glucohydrolase, EC 3.2.1.86
   Arbutin 6-phosphate + H2O -> D-Glucose 6-phosphate + Hydroquinone  (cytosol)
   Genes: WP_000078788.1 or STBL196_RS0116550 or WP_001230148.1

18. Arbutin 6-phosphate glucohydrolase, EC 3.2.1.86
   Arbutin 6-phosphate + H2O -> beta-D-glucose 6-phosphate + Hydroquinone  (cytosol)
   Genes: (WP_000078788.1 or STBL196_RS0116550 or WP_001230148.1) or (WP_000078788.1 or STBL196_RS0116550 or WP_001230148.1)

19. alcohol dehydrogenase (ethanol), EC 1.1.1.1, 1.1.1.71
   Ethanol + NAD+ <-> Acetaldehyde + H+ + NADH  (cytosol)
   Genes: (WP_000787713.1 or STBL196_RS0123465 or STBL196_RS0103345 or WP_000864933.1) or (WP_000787713.1 or STBL196_RS0123465 or STBL196_RS0103345 or WP_000864933.1)

20. Aldehyde Dehydrogenase (Acetaldehyde, NAD), EC 1.2.1.3, 1.2.1.5
   Acetaldehyde + H2O + NAD+ -> Acetate + 2 H+ + NADH  (cytosol)
   Genes: WP_001075647.1 or WP_000153505.1 or WP_000183998.1 or WP_001097666.1 or STBL196_RS0111505

21. Acetyl Coenzyme A Synthetase, EC 6.2.1.1
   Acetate + ATP + CoA -> Acetyl-CoA + AMP + Diphosphate  (cytosol)
   Genes: STBL196_RS0123085 or WP_000083869.1

22. pyruvate dehydrogenase (dihydrolipoamide) reversible, EC 2.3.1.12
   S-Acetyldihydrolipoamide + CoA <-> Acetyl-CoA + dihydrolipoamide  (cytosol)
   Genes: STBL196_RS0117415

23. pyruvate dehydrogenase (dihydrolipoamide dehydrogenase), EC 1.8.1.4
   dihydrolipoamide + NAD+ -> H+ + lipoamide + NADH  (cytosol)
   Genes: WP_001682083.1

24. Thiamin diphosphate carboxylase
   Acetaldehyde + Thiamine diphosphate <-> Hydroxy ethyl Thiamin diphosphate  (cytosol)
   Genes: STBL196_RS0120105 or STBL196_RS0120105

25. aldehyde dehydrogenase D glyceraldehyde NAD
   D-Glyceraldehyde + H2O + NAD+ -> D-glycerate + 2 H+ + NADH  (cytosol)
   Genes: WP_000153505.1 or WP_001075647.1 or STBL196_RS0111505 or WP_001097666.1 or WP_000183998.1

26. 6-phospho-beta-glucosidase, EC 3.2.1.86
   6-Phospho-beta-D-glucosyl-(1,4)-D-glucose + H2O -> D-Glucose 6-phosphate + D-glucose  (cytosol)
   Genes: (WP_000078788.1 or STBL196_RS0116550 or WP_001230148.1) or (WP_001230148.1 or STBL196_RS0116550 or WP_000078788.1)

27. aldose 1-epimerase (glucose), reversible, EC 5.1.3.3
   beta D-glucose <-> D-glucose  (cytosol)
   Genes: STBL196_RS0110070 or STBL196_RS0110055

28. Hexokinase (D-Glucose:ATP), EC 2.7.1.1, 2.7.1.2
   ATP + D-glucose -> ADP + D-Glucose 6-phosphate + H+  (cytosol)
   Genes: STBL196_RS0100010 or WP_000170371.1

29. Enolase, EC 4.2.1.11
   D-Glycerate 2-phosphate <-> H2O + Phosphoenolpyruvate  (cytosol)
   Genes: 1156917.3.502_3.peg

30. Pyruvate Kinase, EC 2.7.1.40
   ADP + H+ + Phosphoenolpyruvate -> ATP + Pyruvate  (cytosol)
   Genes: 1156917.3.1205_36.peg or 1156917.3.3113_36.peg

31. L-Lactate Dehydrogenase, EC 1.1.1.27
   L-lactate + NAD+ <-> H+ + NADH + Pyruvate  (cytosol)
   Genes: STBL196_RS0102160 or STBL196_RS0102160

32. phosphoenolpyruvate synthase, EC 2.7.9.2
   ATP + H2O + Pyruvate -> AMP + 2 H+ + Phosphoenolpyruvate + phosphate  (cytosol)
   Genes: WP_000069332.1 or STBL196_RS0115325

33. fructose-1-phosphate kinase, EC 2.7.1.56
   ATP + D-Fructose 1-phosphate -> ADP + D-Fructose 1,6-bisphosphate + H+  (cytosol)
   Genes: (unknown gene and (WP_000091249.1 or WP_001763021.1 or STBL196_RS0121450)) or (WP_001049364.1 or STBL196_RS0110065)

34. Glucose-1-phosphatase, irreversible
   D-Glucose 1-phosphate + H2O -> D-glucose + phosphate  (cytosol)
   Genes: WP_000965695.1 or STBL196_RS0118000

35. glucose-1-phosphate adenylyltransferase, EC 2.7.7.27
   ATP + D-Glucose 1-phosphate + H+ -> ADP alpha-D-glucoside(2-) + Diphosphate  (cytosol)
   Genes: (STBL196_RS0105070 or WP_000253993.1) and unknown gene

36. ATPD-glucose 6-phosphotransferase, EC 2.7.1.1
   ATP + beta D-glucose -> ADP + beta-D-glucose 6-phosphate + H+  (cytosol)
   Genes: WP_000170371.1 or STBL196_RS0100010

37. 3-Phospho-D-erythronate hydro-lyase
   3-Phospho-D-erythronate <-> H2O + Phosphoenol-4-deoxy-3-tetrulosonate  (cytosol)
   Genes: WP_001255562.1 or STBL196_RS0104810

38. Phosphofructokinase, EC 2.7.1.11
   ATP + D-Tagatose 6-phosphate -> ADP + H+ + D-Tagatose 1,6-biphosphate  (cytosol)
   Genes: ((STBL196_RS0121450 or WP_000091249.1 or WP_001763021.1) and unknown gene) or STBL196_RS0110535 or (STBL196_RS0110065 or WP_001049364.1)